8209 (SBRG/Pseudomonas_putida_GEMs): Phosphonate and phosphinate metabolism
Organism: an organism or community that the file does not name
4 reactions and 4 genes.
The model file names no subsystems; reactions are grouped by the subsystem or pathway that their identifiers have in BiGG, VMH, KEGG or MetaCyc, so a group may be only a fragment of its pathway.

reaction | equation | compartment | EC | gene rule | PMID
AEPTA: 2 aminoethylphosphonate pyruvate transaminase | 2-Aminoethylphosphonate + Pyruvate ⇌ L-Alanine + Phosphonoacetaldehyde | cytosol | 2.6.1.37 | phnW [PP_2209] or 12633_01748 | -
PALDO2: Phosphonoaldehyde dehydrogenase NADH | NADH + O2 + Phosphonoacetaldehyde ⇌ H2O + NAD+ + Phosphonoacetate | cytosol | - | - | -
PHNACH: phosphonoacetate hydrolase | H2O + Phosphonoacetate → Acetate + Phosphate | cytosol | 3.11.1.2 | PP_0686 | -
PALDP: Phosphonoacetaldehyde hydrolase | H2O + Phosphonoacetaldehyde → Acetaldehyde + Phosphate | cytosol | - | PP_2208 | -